Cardiolipin Biosynthesis CL(18:2(9Z,12Z)/18:2(9Z,12Z)/20:3(5Z,8Z,11Z)/20:3(5Z,8Z,11Z)) (SMP0085282, PW086300)

Organism: Caenorhabditis elegans
Category: Metabolic

Description:
Cardiolipin (CL) is an important component of the inner mitochondrial membrane where it constitutes about 20% of the total lipid composition. It is essential for the optimal function of numerous enzymes that are involved in mitochondrial energy metabolism (Wikipedia). Cardiolipin biosynthesis occurs mainly in the mitochondria, but there also exists an alternative synthesis route for CDP-diacylglycerol that takes place in the endoplasmic reticulum. This second route may supplement this pathway. All membrane-localized enzymes are coloured dark green in the image. First, dihydroxyacetone phosphate (or glycerone phosphate) from glycolysis is used by the cytosolic enzyme glycerol-3-phosphate dehydrogenase [NAD(+)] to synthesize sn-glycerol 3-phosphate. Second, the mitochondrial outer membrane enzyme glycerol-3-phosphate acyltransferase esterifies an acyl-group to the sn-1 position of sn-glycerol 3-phosphate to form 1-acyl-sn-glycerol 3-phosphate (lysophosphatidic acid or LPA). Third, the enzyme 1-acyl-sn-glycerol-3-phosphate acyltransferase converts LPA into phosphatidic acid (PA or 1,2-diacyl-sn-glycerol 3-phosphate) by esterifying an acyl-group to the sn-2 position of the glycerol backbone. PA is then transferred to the inner mitochondrial membrane to continue cardiolipin synthesis. Fourth, magnesium-dependent phosphatidate cytidylyltransferase catalyzes the conversion of PA into CDP-diacylglycerol. Fifth, CDP-diacylglycerol--glycerol-3-phosphate 3-phosphatidyltransferase synthesizes phosphatidylglycerophosphate (PGP). Sixth, phosphatidylglycerophosphatase and protein-tyrosine phosphatase dephosphorylates PGP to form phosphatidylglycerol (PG). Last, cardiolipin synthase catalyzes the synthesis of cardiolipin by transferring a phosphatidyl group from a second CDP-diacylglycerol to PG.

Steps:
1. NADH + Dihydroxyacetone phosphate + Hydrogen Ion => NAD + Glycerol 3-phosphate; enzyme: Glycerol-3-phosphate dehydrogenase [NAD(+)], cytoplasmic (gpdh-2)
2. Linoleoyl-CoA + Glycerol 3-phosphate => Coenzyme A + LPA(18:2(9Z,12Z)/0:0); enzyme: Probable glycerol-3-phosphate acyltransferase, mitochondrial (acl-6)
3. Linoleoyl-CoA + LPA(18:2(9Z,12Z)/0:0) => Coenzyme A + PA(18:2(9Z,12Z)/18:2(9Z,12Z)); enzyme: Putative 1-acyl-sn-glycerol-3-phosphate acyltransferase acl-1 (acl-1)
4. Transport: PA(18:2(9Z,12Z)/18:2(9Z,12Z)) [Mitochondrial Outer Membrane] => PA(18:2(9Z,12Z)/18:2(9Z,12Z)) [Mitochondrial Inner Membrane]
5. Cytidine triphosphate + PA(18:2(9Z,12Z)/18:2(9Z,12Z)) => CDP-DG(18:2(9Z,12Z)/18:2(9Z,12Z)) + Pyrophosphate; enzyme: Phosphatidate cytidylyltransferase (cdgs-1); EC 2.7.7.41
6. CDP-DG(18:2(9Z,12Z)/18:2(9Z,12Z)) + Glycerol 3-phosphate => Cytidine monophosphate + PGP(18:2(9Z,12Z)/18:2(9Z,12Z)); enzyme: CDP-diacylglycerol--glycerol-3-phosphate 3-phosphatidyltransferase (pgs-1); EC 2.7.8.5
7. Water + PGP(18:2(9Z,12Z)/18:2(9Z,12Z)) => Phosphate + PG(18:2(9Z,12Z)/18:2(9Z,12Z)); enzyme: Uncharacterized protein (F13D11.3)
8. CDP-DG(20:3(5Z,8Z,11Z)/20:3(5Z,8Z,11Z)) + PG(18:2(9Z,12Z)/18:2(9Z,12Z)) => Cytidine monophosphate + CL(18:2(9Z,12Z)/18:2(9Z,12Z)/20:3(5Z,8Z,11Z)/20:3(5Z,8Z,11Z)); enzyme: Probable cardiolipin synthase (CMP-forming) (crls-1)

Linked pathways:
Glycolysis via Dihydroxyacetone phosphate

Proteins:
Probable glycerol-3-phosphate dehydrogenase 2 (gpdh-2, P34517); Probable cardiolipin synthase (CMP-forming) (crls-1, O01916); Uncharacterized protein (F13D11.3, Q19388); CDP-diacylglycerol--glycerol-3-phosphate 3-phosphatidyltransferase (pgs-1, Q9BL79); Phosphatidate cytidylyltransferase (cdgs-1, P53439); Putative 1-acyl-sn-glycerol-3-phosphate acyltransferase acl-1 (acl-1, Q93841); Probable glycerol-3-phosphate acyltransferase, mitochondrial (acl-6, Q22949)

Metabolites:
CDP-DG(18:2(9Z,12Z)/18:2(9Z,12Z)); CDP-DG(20:3(5Z,8Z,11Z)/20:3(5Z,8Z,11Z)); CL(18:2(9Z,12Z)/18:2(9Z,12Z)/20:3(5Z,8Z,11Z)/20:3(5Z,8Z,11Z)); Coenzyme A; Cytidine monophosphate; Cytidine triphosphate; Dihydroxyacetone phosphate; Glycerol 3-phosphate; Hydrogen Ion; LPA(18:2(9Z,12Z)/0:0); Linoleoyl-CoA; NAD; NADH; PA(18:2(9Z,12Z)/18:2(9Z,12Z)); PG(18:2(9Z,12Z)/18:2(9Z,12Z)); PGP(18:2(9Z,12Z)/18:2(9Z,12Z)); Phosphate; Pyrophosphate; Water

References:
PMID 22409430, PMID 28978773, PMID 26121959